Fatty acid biosynthesis (odd-chain) in Homo sapiens
Subsystem of HealthyGEM (ssbio/Alveolar-Macrophage), a genome-scale metabolic model of Homo sapiens. It holds 29 reactions and 1 gene.

1. MAR02227, EC 2.3.1.85
   [ACP] + propanoyl-CoA → CoA + propanoyl-[ACP]  (cytosol)
   Genes: FASN

2. MAR02228, EC 2.3.1.85
   H+ + malonyl-[ACP] + propanoyl-[ACP] → [ACP] + 3-oxopentanoyl-[ACP] + CO2  (cytosol)
   Genes: FASN

3. MAR02229, EC 2.3.1.85
   3-oxopentanoyl-[ACP] + H+ + NADPH → 3-hydroxypentanoyl-[ACP] + NADP+  (cytosol)
   Genes: FASN

4. MAR02230, EC 2.3.1.85
   3-hydroxypentanoyl-[ACP] → (2E)-pentenoyl-[ACP] + H2O  (cytosol)
   Genes: FASN

5. MAR02231, EC 2.3.1.85
   (2E)-pentenoyl-[ACP] + H+ + NADPH → NADP+ + pentanoyl-[ACP]  (cytosol)
   Genes: FASN

6. MAR02232, EC 2.3.1.85
   H+ + malonyl-[ACP] + pentanoyl-[ACP] → [ACP] + 3-oxoheptanoyl-[ACP] + CO2  (cytosol)
   Genes: FASN

7. MAR02233, EC 2.3.1.85
   3-oxoheptanoyl-[ACP] + H+ + NADPH → 3-hydroxyheptanoyl-[ACP] + NADP+  (cytosol)
   Genes: FASN

8. MAR02234, EC 2.3.1.85
   3-hydroxyheptanoyl-[ACP] → (2E)-heptenoyl-[ACP] + H2O  (cytosol)
   Genes: FASN

9. MAR02235, EC 2.3.1.85
   (2E)-heptenoyl-[ACP] + H+ + NADPH → heptanoyl-[ACP] + NADP+  (cytosol)
   Genes: FASN

10. MAR02236, EC 2.3.1.85
   H+ + heptanoyl-[ACP] + malonyl-[ACP] → [ACP] + 3-oxononanoyl-[ACP] + CO2  (cytosol)
   Genes: FASN

11. MAR02237, EC 2.3.1.85
   3-oxononanoyl-[ACP] + H+ + NADPH → 3-hydroxynonanoyl-[ACP] + NADP+  (cytosol)
   Genes: FASN

12. MAR02238, EC 2.3.1.85
   3-hydroxynonanoyl-[ACP] → (2E)-nonenoyl-[ACP] + H2O  (cytosol)
   Genes: FASN

13. MAR02239, EC 2.3.1.85
   (2E)-nonenoyl-[ACP] + H+ + NADPH → NADP+ + nonanoyl-[ACP]  (cytosol)
   Genes: FASN

14. MAR02240, EC 2.3.1.85
   H+ + malonyl-[ACP] + nonanoyl-[ACP] → [ACP] + 3-oxoundecanoyl-[ACP] + CO2  (cytosol)
   Genes: FASN

15. MAR02241, EC 2.3.1.85
   3-oxoundecanoyl-[ACP] + H+ + NADPH → 3-hydroxyundecanoyl-[ACP] + NADP+  (cytosol)
   Genes: FASN

16. MAR02242, EC 2.3.1.85
   3-hydroxyundecanoyl-[ACP] → (2E)-undecenoyl-[ACP] + H2O  (cytosol)
   Genes: FASN

17. MAR02243, EC 2.3.1.85
   (2E)-undecenoyl-[ACP] + H+ + NADPH → NADP+ + undecanoyl-[ACP]  (cytosol)
   Genes: FASN

18. MAR02244, EC 2.3.1.85
   H+ + malonyl-[ACP] + undecanoyl-[ACP] → [ACP] + 3-oxotridecanoyl-[ACP] + CO2  (cytosol)
   Genes: FASN

19. MAR02245, EC 2.3.1.85
   3-oxotridecanoyl-[ACP] + H+ + NADPH → 3-hydroxytridecanoyl-[ACP] + NADP+  (cytosol)
   Genes: FASN

20. MAR02246, EC 2.3.1.85
   3-hydroxytridecanoyl-[ACP] → (2E)-tridecenoyl-[ACP] + H2O  (cytosol)
   Genes: FASN

21. MAR02247, EC 2.3.1.85
   (2E)-tridecenoyl-[ACP] + H+ + NADPH → NADP+ + tridecanoyl-[ACP]  (cytosol)
   Genes: FASN

22. MAR02249, EC 2.3.1.85
   H+ + malonyl-[ACP] + tridecanoyl-[ACP] → [ACP] + 3-oxopentadecanoyl-[ACP] + CO2  (cytosol)
   Genes: FASN

23. MAR02250, EC 2.3.1.85
   3-oxopentadecanoyl-[ACP] + H+ + NADPH → 3-hydroxypentadecanoyl-[ACP] + NADP+  (cytosol)
   Genes: FASN

24. MAR02251, EC 2.3.1.85
   3-hydroxypentadecanoyl-[ACP] → (2E)-pentadecenoyl-[ACP] + H2O  (cytosol)
   Genes: FASN

25. MAR02252, EC 2.3.1.85
   (2E)-pentadecenoyl-[ACP] + H+ + NADPH → NADP+ + pentadecanoyl-[ACP]  (cytosol)
   Genes: FASN

26. MAR02254, EC 2.3.1.85
   H+ + malonyl-[ACP] + pentadecanoyl-[ACP] → [ACP] + 3-oxoheptadecanoyl-[ACP] + CO2  (cytosol)
   Genes: FASN

27. MAR02255, EC 2.3.1.85
   3-oxoheptadecanoyl-[ACP] + H+ + NADPH → 3-hydroxyheptadecanoyl-[ACP] + NADP+  (cytosol)
   Genes: FASN

28. MAR02256, EC 2.3.1.85
   3-hydroxyheptadecanoyl-[ACP] → (2E)-heptadecenoyl-[ACP] + H2O  (cytosol)
   Genes: FASN

29. MAR02257, EC 2.3.1.85
   (2E)-heptadecenoyl-[ACP] + H+ + NADPH → heptadecanoyl-[ACP] + NADP+  (cytosol)
   Genes: FASN